One subsystem of GCF_009696405.1 (pascalaldo/bigg_models_data), a genome-scale metabolic model of an organism or community that the file does not name: 90 reactions and 84 genes.
The model file names no subsystems; reactions are grouped by the subsystem or pathway that their identifiers have in BiGG, VMH, KEGG or MetaCyc, so a group may be only a fragment of its pathway.

reaction | equation | compartment | EC | gene rule | PMID
Adenylate kinase | AMP + ATP <-> 2 ADP | cytosol | 2.7.4.3 | CLOINNGCF_009696405_21625 | -
Adentylate kinase (GTP) | AMP + GTP <-> ADP + GDP | cytosol | 2.7.4.10, 2.7.4.4 | CLOINNGCF_009696405_21625 | -
Adenylate cyclase | ATP -> CAMP + Diphosphate | cytosol | 4.6.1.1 | CLOINNGCF_009696405_04885 or CLOINNGCF_009696405_16290 | -
3',5'-cyclic-nucleotide phosphodiesterase | CAMP + H2O -> AMP + H+ | cytosol | 3.1.4.17, 3.1.4.53 | CLOINNGCF_009696405_04275 or CLOINNGCF_009696405_19200 | -
ADPribose diphosphatase | ADPribose + H2O -> AMP + 2 H+ + Alpha-D-Ribose 5-phosphate | cytosol | 3.6.1.13 | CLOINNGCF_009696405_06365 or CLOINNGCF_009696405_08855 or CLOINNGCF_009696405_19965 | -
ATP amine hydrolysis (spontaneous) | ATP + H2O + H+ -> ITP + Ammonium | cytosol | 3.5.4.17, 3.5.4.18 | none (spontaneous) | -
Adentylate kinase (ITP) | AMP + ITP <-> ADP + IDP | cytosol | - | CLOINNGCF_009696405_21625 | -
Nucleoside triphosphate pyrophosphorylase (itp) | H2O + ITP -> H+ + IMP + Diphosphate | cytosol | 3.6.1.-, 3.6.1.8, 3.6.1.9 | CLOINNGCF_009696405_11275 or CLOINNGCF_009696405_16320 | -
5'-nucleotidase (IMP) | H2O + IMP -> Inosine + Phosphate | cytosol | 3.1.3.5, 3.1.3.99 | CLOINNGCF_009696405_09360 | -
Inosine hydrolase | H2O + Inosine -> Hypoxanthine + D-Ribose | cytosol | 3.2.2.1, 3.2.2.2, 3.2.2.8 | CLOINNGCF_009696405_00420 | -
Hypoxanthine dehydrogenase | H2O + Hypoxanthine + NAD+ -> H+ + NADH + Xanthine | cytosol | 1.17.1.4 | (CLOINNGCF_009696405_14570 and CLOINNGCF_009696405_14575) or (CLOINNGCF_009696405_14570 and CLOINNGCF_009696405_14575 and CLOINNGCF_009696405_14580) | -
Purine-nucleoside phosphorylase (Xanthosine) | Phosphate + Xanthosine <-> Alpha-D-Ribose 1-phosphate + Xanthine | cytosol | 2.4.2.-, 2.4.2.1 | CLOINNGCF_009696405_03920 or CLOINNGCF_009696405_05425 | -
Purine-nucleoside phosphorylase (Adenosine) | Adenosine + Phosphate <-> Adenine + Alpha-D-Ribose 1-phosphate | cytosol | 2.4.2.1 | CLOINNGCF_009696405_00245 or CLOINNGCF_009696405_03920 or CLOINNGCF_009696405_05425 | -
Adenine deaminase | Adenine + H2O + H+ -> Hypoxanthine + Ammonium | cytosol | 3.5.4.2 | CLOINNGCF_009696405_01015 or CLOINNGCF_009696405_02990 | -
Hypoxanthine phosphoribosyltransferase (Hypoxanthine) | Hypoxanthine + 5-Phospho-alpha-D-ribose 1-diphosphate -> IMP + Diphosphate | cytosol | 2.4.2.8 | CLOINNGCF_009696405_19625 | -
Purine-nucleoside phosphorylase (Inosine) | Inosine + Phosphate <-> Hypoxanthine + Alpha-D-Ribose 1-phosphate | cytosol | 2.4.2.1, 2.4.2.15 | CLOINNGCF_009696405_03920 or CLOINNGCF_009696405_05425 | -
Purine-nucleoside phosphorylase (Deoxyinosine) | Deoxyinosine + Phosphate <-> 2-Deoxy-D-ribose 1-phosphate + Hypoxanthine | cytosol | 2.4.2.1, 2.4.2.4 | CLOINNGCF_009696405_03920 or CLOINNGCF_009696405_05425 | -
Deoxyuridine phosphorylase | Deoxyuridine + Phosphate <-> 2-Deoxy-D-ribose 1-phosphate + Uracil | cytosol | 2.4.2.1, 2.4.2.2, 2.4.2.3, 2.4.2.4 | CLOINNGCF_009696405_05425 or CLOINNGCF_009696405_09615 or CLOINNGCF_009696405_19700 | -
Purine-nucleoside phosphorylase (Deoxyadenosine) | Deoxyadenosine + Phosphate <-> 2-Deoxy-D-ribose 1-phosphate + Adenine | cytosol | 2.4.2.1 | CLOINNGCF_009696405_03920 or CLOINNGCF_009696405_05425 | -
Purine-nucleoside phosphorylase (Deoxyguanosine) | Deoxyguanosine + Phosphate <-> 2-Deoxy-D-ribose 1-phosphate + Guanine | cytosol | 2.4.2.1, 2.4.2.4 | CLOINNGCF_009696405_03920 or CLOINNGCF_009696405_05425 | -
Thymidine phosphorylase | Phosphate + Thymidine <-> 2-Deoxy-D-ribose 1-phosphate + Thymine | cytosol | 2.4.2.2, 2.4.2.4 | CLOINNGCF_009696405_09615 | -
Guanine deaminase | Guanine + H2O + H+ -> Ammonium + Xanthine | cytosol | 3.5.4.3 | CLOINNGCF_009696405_01370 | -
Xanthine phosphoribosyltransferase | 5-Phospho-alpha-D-ribose 1-diphosphate + Xanthine -> Diphosphate + Xanthosine 5'-phosphate | cytosol | 2.4.2.22, 2.4.2.8 | CLOINNGCF_009696405_18900 | -
Guanine phosphoribosyltransferase | Guanine + 5-Phospho-alpha-D-ribose 1-diphosphate -> GMP + Diphosphate | cytosol | 2.4.2.22, 2.4.2.7, 2.4.2.8 | CLOINNGCF_009696405_19625 | -
Guanylate kinase (GMP:ATP) | ATP + GMP <-> ADP + GDP | cytosol | 2.7.4.8 | CLOINNGCF_009696405_15130 | -
Purine-nucleoside phosphorylase (Guanosine) | Guanosine + Phosphate <-> Guanine + Alpha-D-Ribose 1-phosphate | cytosol | 2.4.2.1, 2.4.2.15 | CLOINNGCF_009696405_03920 or CLOINNGCF_009696405_05425 | -
Pyrimidine-nucleoside phosphorylase (uracil) | Phosphate + Uridine <-> Alpha-D-Ribose 1-phosphate + Uracil | cytosol | 2.4.2.2, 2.4.2.3 | CLOINNGCF_009696405_09615 or CLOINNGCF_009696405_18590 or CLOINNGCF_009696405_19700 | -
Uracil phosphoribosyltransferase | 5-Phospho-alpha-D-ribose 1-diphosphate + Uracil -> Diphosphate + UMP | cytosol | 2.4.2.9 | CLOINNGCF_009696405_07745 or CLOINNGCF_009696405_13585 | -
5'-nucleotidase (UMP) | H2O + UMP -> Phosphate + Uridine | cytosol | 3.1.3.5 | CLOINNGCF_009696405_07660 | -
Uridine kinase  ATPUridine | ATP + Uridine -> ADP + H+ + UMP | cytosol | 2.7.1.213, 2.7.1.48 | CLOINNGCF_009696405_08450 or CLOINNGCF_009696405_16385 | -
UMP kinase | ATP + UMP <-> ADP + UDP | cytosol | 2.7.4.14, 2.7.4.22, 2.7.4.4 | CLOINNGCF_009696405_09180 or CLOINNGCF_009696405_09825 | -
Uridine kinase (GTP:Uridine) | GTP + Uridine -> GDP + H+ + UMP | cytosol | 2.7.1.48 | CLOINNGCF_009696405_08450 or CLOINNGCF_009696405_16385 | -
Adenine phosphoribosyltransferase | Adenine + 5-Phospho-alpha-D-ribose 1-diphosphate -> AMP + Diphosphate | cytosol | 2.4.2.7, 2.4.2.8 | CLOINNGCF_009696405_08640 | -
Cytidine deaminase | Cytidine + H2O + H+ -> Ammonium + Uridine | cytosol | 3.5.4.5 | CLOINNGCF_009696405_09050 | -
ATP:cytidine 5'-phosphotransferase | ATP + Cytidine -> ADP + CMP + H+ | cytosol | 2.7.1.213, 2.7.1.48 | CLOINNGCF_009696405_08450 or CLOINNGCF_009696405_16385 | -
Cytidine kinase (GTP) | Cytidine + GTP -> CMP + GDP + H+ | cytosol | 2.7.1.213, 2.7.1.48 | CLOINNGCF_009696405_08450 or CLOINNGCF_009696405_16385 | -
Cytidylate kinase (CMP) | ATP + CMP <-> ADP + CDP | cytosol | 2.7.4.14, 2.7.4.25 | CLOINNGCF_009696405_09180 | -
Nucleoside-diphosphate kinase (ATP:CDP) | ATP + CDP <-> ADP + CTP | cytosol | 2.7.4.6 | CLOINNGCF_009696405_07310 | -
Nucleoside triphosphate pyrophosphorylase (ctp) | CTP + H2O -> CMP + H+ + Diphosphate | cytosol | 3.6.1.65, 3.6.1.8, 3.6.1.9 | CLOINNGCF_009696405_14715 or CLOINNGCF_009696405_19190 | -
Ribonucleoside triphosphate reductase  CTP | CTP + Reduced thioredoxin -> DCTP + H2O + Oxidized thioredoxin | cytosol | 1.17.4.2 | CLOINNGCF_009696405_04785 or CLOINNGCF_009696405_09710 or CLOINNGCF_009696405_20225 | -
DCTP deaminase | DCTP + H2O + H+ -> DUTP + Ammonium | cytosol | 3.5.4.13 | CLOINNGCF_009696405_07640 | -
DUTP diphosphatase | DUTP + H2O -> DUMP + H+ + Diphosphate | cytosol | 3.6.1.-, 3.6.1.23, 3.6.1.9 | CLOINNGCF_009696405_10690 | -
5'-nucleotidase (dUMP) | DUMP + H2O -> Deoxyuridine + Phosphate | cytosol | 3.1.3.5, 3.1.3.89 | CLOINNGCF_009696405_07660 | -
Deoxyuridine kinase (ATP:Deoxyuridine) | ATP + Deoxyuridine -> ADP + DUMP + H+ | cytosol | 2.7.1.145, 2.7.1.21 | CLOINNGCF_009696405_14075 | -
Uridylate kinase (dUMP) | ATP + DUMP <-> ADP + DUDP | cytosol | 2.7.4.13, 2.7.4.4, 2.7.4.9 | CLOINNGCF_009696405_09180 or CLOINNGCF_009696405_09825 or CLOINNGCF_009696405_14690 | -
Nucleoside-diphosphate kinase (ATP:dUDP) | ATP + DUDP <-> ADP + DUTP | cytosol | 2.7.4.6 | CLOINNGCF_009696405_07310 | -
Nucleoside-diphosphate kinase (ATP:dCDP) | ATP + DCDP <-> ADP + DCTP | cytosol | 2.7.4.6 | CLOINNGCF_009696405_07310 | -
Nucleoside triphosphate pyrophosphorylase (dctp) | DCTP + H2O -> DCMP + H+ + Diphosphate | cytosol | 3.6.1.12, 3.6.1.65, 3.6.1.9 | CLOINNGCF_009696405_13955 or CLOINNGCF_009696405_14715 or CLOINNGCF_009696405_19190 | -
Cytidylate kinase (dCMP) | ATP + DCMP <-> ADP + DCDP | cytosol | 2.7.4.13, 2.7.4.14, 2.7.4.25 | CLOINNGCF_009696405_09180 | -
5'-nucleotidase (dCMP) | DCMP + H2O -> Deoxycytidine + Phosphate | cytosol | 3.1.3.5, 3.1.3.89 | - | -
Deoxycytidine deaminase | Deoxycytidine + H2O + H+ -> Deoxyuridine + Ammonium | cytosol | 3.5.4.5 | CLOINNGCF_009696405_07640 or CLOINNGCF_009696405_09050 | -
Pyruvate kinase(4) | CDP + H+ + Phosphoenolpyruvate -> CTP + Pyruvate | cytosol | 2.7.1.40 | CLOINNGCF_009696405_14905 | -
Ribonucleoside-diphosphate reductase (CDP) | CDP + Reduced thioredoxin -> DCDP + H2O + Oxidized thioredoxin | cytosol | 1.17.4.1 | CLOINNGCF_009696405_03165 or CLOINNGCF_009696405_05085 or CLOINNGCF_009696405_09710 or CLOINNGCF_009696405_17150 or CLOINNGCF_009696405_20115 or CLOINNGCF_009696405_21370 or (CLOINNGCF_009696405_17140 and CLOINNGCF_009696405_17145) | -
Deoxyguanylate kinase (dGMP:ATP) | ATP + DGMP <-> ADP + DGDP | cytosol | 2.7.4.12, 2.7.4.13, 2.7.4.8 | CLOINNGCF_009696405_15130 | -
Nucleoside-diphosphate kinase (ATP:dGDP) | ATP + DGDP <-> ADP + DGTP | cytosol | 2.7.4.6 | CLOINNGCF_009696405_07310 | -
Nucleoside triphosphate tripolyhydrolase | DGTP + H2O -> Deoxyguanosine + Inorganic triphosphate | cytosol | 3.1.5.1 | CLOINNGCF_009696405_05100 | -
Diguanylate cyclase | 2 GTP -> Cyclic diguanosine monophosphate + 2 Diphosphate | cytosol | - | CLOINNGCF_009696405_00545 or CLOINNGCF_009696405_01565 or CLOINNGCF_009696405_02775 or CLOINNGCF_009696405_04270 or CLOINNGCF_009696405_05730 or CLOINNGCF_009696405_07780 or CLOINNGCF_009696405_08980 or CLOINNGCF_009696405_10680 or CLOINNGCF_009696405_11820 or CLOINNGCF_009696405_15370 or CLOINNGCF_009696405_15375 or CLOINNGCF_009696405_16155 or CLOINNGCF_009696405_16190 or CLOINNGCF_009696405_20615 | -
GTP amine hydrolysis (spontaneous) | GTP + H2O + H+ -> Ammonium + XTP | cytosol | - | none (spontaneous) | -
Nucleoside triphosphate pyrophosphorylase (xtp) | H2O + XTP -> H+ + Diphosphate + Xanthosine 5'-phosphate | cytosol | 3.6.1.-, 3.6.1.66 | CLOINNGCF_009696405_11275 or CLOINNGCF_009696405_16320 | -
Guanylate cyclase | GTP -> 3',5'-Cyclic GMP + Diphosphate | cytosol | 4.6.1.1, 4.6.1.2 | CLOINNGCF_009696405_01770 or CLOINNGCF_009696405_03470 or CLOINNGCF_009696405_08400 or CLOINNGCF_009696405_11820 or CLOINNGCF_009696405_13375 or CLOINNGCF_009696405_16290 | -
3',5'-cyclic-nucleotide phosphodiesterase | 3',5'-Cyclic GMP + H2O -> GMP + H+ | cytosol | 3.1.4.17, 3.1.4.35 | CLOINNGCF_009696405_04270 or CLOINNGCF_009696405_04275 or CLOINNGCF_009696405_11820 or CLOINNGCF_009696405_19200 or CLOINNGCF_009696405_20055 | -
Linear diguanylate phosphodiesterase | 5-Phosphoguanylyl(3->5)guanosine + H2O -> 2 GMP + H+ | cytosol | - | CLOINNGCF_009696405_15370 | -
Nucleoside-diphosphate kinase (ATP:GDP) | ATP + GDP <-> ADP + GTP | cytosol | 2.7.4.6 | CLOINNGCF_009696405_07310 | -
Nucleoside-diphosphate kinase (ATP:UDP) | ATP + UDP <-> ADP + UTP | cytosol | 2.7.4.6 | CLOINNGCF_009696405_07310 | -
Nucleoside triphosphate pyrophosphorylase (utp) | H2O + UTP -> H+ + Diphosphate + UMP | cytosol | 3.6.1.8, 3.6.1.9 | CLOINNGCF_009696405_02425 | -
Ribonucleoside triphosphate reductase  UTP | Reduced thioredoxin + UTP -> DUTP + H2O + Oxidized thioredoxin | cytosol | 1.17.4.2 | CLOINNGCF_009696405_04785 or CLOINNGCF_009696405_09710 or CLOINNGCF_009696405_20225 | -
Nicotinate-nucleotide adenylyltransferase | ATP + H+ + Nicotinate D-ribonucleotide <-> Deamino-NAD+ + Diphosphate | cytosol | 2.7.7.1, 2.7.7.18 | CLOINNGCF_009696405_10135 | -
5'-nucleotidase (AMP) | AMP + H2O -> Adenosine + Phosphate | cytosol | 3.1.3.5 | CLOINNGCF_009696405_09360 | -
Adenosine kinase | Adenosine + ATP -> ADP + AMP + H+ | cytosol | 2.7.1.20, 2.7.1.74 | CLOINNGCF_009696405_21625 | -
Nucleoside-triphosphatase (GTP) | GTP + H2O -> GDP + H+ + Phosphate | cytosol | 3.6.1.15, 3.6.1.5, 3.6.5.1, 3.6.5.2, 3.6.5.3, 3.6.5.4, 3.6.5.5, 3.6.5.6 | CLOINNGCF_009696405_01245 or CLOINNGCF_009696405_08720 or CLOINNGCF_009696405_14820 or CLOINNGCF_009696405_17525 or (CLOINNGCF_009696405_14820 and CLOINNGCF_009696405_14825 and CLOINNGCF_009696405_19865) | -
Pyruvate kinase(2) | H+ + Phosphoenolpyruvate + UDP -> Pyruvate + UTP | cytosol | 2.7.1.40 | CLOINNGCF_009696405_14905 | -
Pyruvate kinase(3) | GDP + H+ + Phosphoenolpyruvate -> GTP + Pyruvate | cytosol | 2.7.1.40 | CLOINNGCF_009696405_14905 | -
Ribonucleoside-diphosphate reductase (ADP) | ADP + Reduced thioredoxin -> DADP + H2O + Oxidized thioredoxin | cytosol | 1.17.4.1 | CLOINNGCF_009696405_03165 or CLOINNGCF_009696405_05085 or CLOINNGCF_009696405_09710 or CLOINNGCF_009696405_17150 or CLOINNGCF_009696405_20115 or CLOINNGCF_009696405_21370 or (CLOINNGCF_009696405_17140 and CLOINNGCF_009696405_17145) | -
Deoxyadenylate kinase | ATP + DAMP <-> ADP + DADP | cytosol | 2.7.4.11, 2.7.4.13, 2.7.4.3 | CLOINNGCF_009696405_21625 | -
Nucleoside-diphosphate kinase (ATP:dADP) | ATP + DADP <-> ADP + DATP | cytosol | 2.7.4.6 | CLOINNGCF_009696405_07310 | -
DATP amine hydrolysis (spontaneous) | DATP + H2O + H+ -> DITP(4-) + Ammonium | cytosol | - | none (spontaneous) | -
Nucleoside-triphosphatase (dITP) | DITP(4-) + H2O -> DIDP; 2'-deoxyinosine-5'-diphosphate(3-) + H+ + Phosphate | cytosol | - | CLOINNGCF_009696405_11275 | -
Nucleoside triphosphate pyrophosphorylase (ditp) | DITP(4-) + H2O -> DIMP C10H12N4O7P + H+ + Diphosphate | cytosol | 3.6.1.-, 3.6.1.66 | CLOINNGCF_009696405_11275 or CLOINNGCF_009696405_16320 | -
5'-nucleotidase (dIMP) | DIMP C10H12N4O7P + H2O -> Deoxyinosine + Phosphate | cytosol | - | - | -
Nucleoside triphosphate pyrophosphorylase (datp) | DATP + H2O -> DAMP + H+ + Diphosphate | cytosol | 3.6.1.19, 3.6.1.9 | CLOINNGCF_009696405_13955 | -
Ribonucleoside-diphosphate reductase (GDP) | GDP + Reduced thioredoxin -> DGDP + H2O + Oxidized thioredoxin | cytosol | 1.17.4.1 | CLOINNGCF_009696405_03165 or CLOINNGCF_009696405_05085 or CLOINNGCF_009696405_09710 or CLOINNGCF_009696405_17150 or CLOINNGCF_009696405_20115 or CLOINNGCF_009696405_21370 or (CLOINNGCF_009696405_17140 and CLOINNGCF_009696405_17145) | -
Ribonucleoside-diphosphate reductase (UDP) | Reduced thioredoxin + UDP -> DUDP + H2O + Oxidized thioredoxin | cytosol | 1.17.4.1 | CLOINNGCF_009696405_03165 or CLOINNGCF_009696405_05085 or CLOINNGCF_009696405_09710 or CLOINNGCF_009696405_17150 or CLOINNGCF_009696405_20115 or CLOINNGCF_009696405_21370 or (CLOINNGCF_009696405_17140 and CLOINNGCF_009696405_17145) | -
Ribonucleoside triphosphate reductase  ATP | ATP + Reduced thioredoxin -> DATP + H2O + Oxidized thioredoxin | cytosol | 1.17.4.2 | CLOINNGCF_009696405_04785 or CLOINNGCF_009696405_09710 or CLOINNGCF_009696405_20225 | -
Ribonucleoside triphosphate reductase  GTP | GTP + Reduced thioredoxin -> DGTP + H2O + Oxidized thioredoxin | cytosol | 1.17.4.2 | CLOINNGCF_009696405_04785 or CLOINNGCF_009696405_09710 or CLOINNGCF_009696405_20225 | -
Xanthosine hydrolase | H2O + Xanthosine -> D-Ribose + Xanthine | cytosol | 3.2.2.1 | CLOINNGCF_009696405_00420 | -
DTMP kinase | ATP + DTMP <-> ADP + DTDP | cytosol | 2.7.4.12, 2.7.4.13, 2.7.4.9 | CLOINNGCF_009696405_04825 | -
Nucleoside-diphosphate kinase (ATP:dTDP) | ATP + DTDP <-> ADP + DTTP | cytosol | 2.7.4.6 | CLOINNGCF_009696405_07310 | -
Nucleoside triphosphate pyrophosphorylase (dttp) | DTTP + H2O -> DTMP + H+ + Diphosphate | cytosol | 3.6.1.19, 3.6.1.9 | CLOINNGCF_009696405_02425 or CLOINNGCF_009696405_13955 | -
5'-nucleotidase (dTMP) | DTMP + H2O -> Phosphate + Thymidine | cytosol | 3.1.3.35, 3.1.3.5, 3.1.3.89 | CLOINNGCF_009696405_07660 | -
Thymidine kinase (ATP:thymidine) | ATP + Thymidine -> ADP + DTMP + H+ | cytosol | 2.7.1.145, 2.7.1.21 | CLOINNGCF_009696405_14075 | -

Genes: CLOINNGCF_009696405_01015, CLOINNGCF_009696405_02990, CLOINNGCF_009696405_21625, CLOINNGCF_009696405_04885, CLOINNGCF_009696405_16290, CLOINNGCF_009696405_06365, CLOINNGCF_009696405_08855, CLOINNGCF_009696405_19965, CLOINNGCF_009696405_08640, CLOINNGCF_009696405_09050, CLOINNGCF_009696405_08450, CLOINNGCF_009696405_16385, CLOINNGCF_009696405_09180, CLOINNGCF_009696405_07640, CLOINNGCF_009696405_15130, CLOINNGCF_009696405_00545, CLOINNGCF_009696405_01565, CLOINNGCF_009696405_02775, CLOINNGCF_009696405_04270, CLOINNGCF_009696405_05730, CLOINNGCF_009696405_07780, CLOINNGCF_009696405_08980, CLOINNGCF_009696405_10680, CLOINNGCF_009696405_11820, CLOINNGCF_009696405_15370, CLOINNGCF_009696405_15375, CLOINNGCF_009696405_16155, CLOINNGCF_009696405_16190, CLOINNGCF_009696405_20615, CLOINNGCF_009696405_04825, CLOINNGCF_009696405_14075, CLOINNGCF_009696405_05425, CLOINNGCF_009696405_09615, CLOINNGCF_009696405_19700, CLOINNGCF_009696405_10690, CLOINNGCF_009696405_01770, CLOINNGCF_009696405_03470, CLOINNGCF_009696405_08400, CLOINNGCF_009696405_13375, CLOINNGCF_009696405_01370, CLOINNGCF_009696405_19625, CLOINNGCF_009696405_14570, CLOINNGCF_009696405_14575, CLOINNGCF_009696405_14580, CLOINNGCF_009696405_00420, CLOINNGCF_009696405_07310, CLOINNGCF_009696405_10135, CLOINNGCF_009696405_07660, CLOINNGCF_009696405_09360, CLOINNGCF_009696405_11275, CLOINNGCF_009696405_01245, CLOINNGCF_009696405_08720, CLOINNGCF_009696405_14820, CLOINNGCF_009696405_17525, CLOINNGCF_009696405_14825, CLOINNGCF_009696405_19865, CLOINNGCF_009696405_16320, CLOINNGCF_009696405_13955, CLOINNGCF_009696405_14715, CLOINNGCF_009696405_19190, CLOINNGCF_009696405_02425, CLOINNGCF_009696405_05100, CLOINNGCF_009696405_04275, CLOINNGCF_009696405_19200, CLOINNGCF_009696405_20055, CLOINNGCF_009696405_00245, CLOINNGCF_009696405_03920, CLOINNGCF_009696405_14905, CLOINNGCF_009696405_18590, CLOINNGCF_009696405_03165, CLOINNGCF_009696405_05085, CLOINNGCF_009696405_09710, CLOINNGCF_009696405_17150, CLOINNGCF_009696405_20115, CLOINNGCF_009696405_21370, CLOINNGCF_009696405_17140, CLOINNGCF_009696405_17145, CLOINNGCF_009696405_04785, CLOINNGCF_009696405_20225, CLOINNGCF_009696405_09825, CLOINNGCF_009696405_07745, CLOINNGCF_009696405_13585, CLOINNGCF_009696405_14690, CLOINNGCF_009696405_18900

Subsystem: Nucleotide Salvage Pathway